SRR9206191.asm1 (Gibbons-Lab/2021_microbiome_course_data), a genome-scale metabolic model of an organism or community that the file does not name: subsystems with one or two reactions
The model file names no subsystems; reactions are grouped by the subsystem or pathway that their identifiers have in BiGG, VMH, KEGG or MetaCyc, so a group may be only a fragment of its pathway.

Alternate Carbon
- H+ + L-Lactaldehyde + NADPH ⇌ 1,3-Propanediol + NADP+ in the cytosol. 1,3-propanediol dehydrogenase, encoded by k141_76_1.

Pantothenate and CoA biosynthesis
- 2-Dehydropantoate ⇌ 3-Methyl-2-oxobutanoate + Formaldehyde in the cytosol. 2-dehydropantoate formaldehyde-lyase (3-methyl-2-oxobutanoate-forming) (EC 2.1.2.11, 4.1.2.12), encoded by k141_38_109.
- Beta-Alanine + ATP + (R)-Pantoate → AMP + H+ + (R)-Pantothenate + Diphosphate in the cytosol. Pantoate---beta-alanine ligase (EC 6.3.2.1), encoded by k141_71_142.

Ubiquinone and other terpenoid-quinone biosynthesis
- 2-Oxoglutarate + H+ + Isochorismate ⇌ 2-Succinyl-6-hydroxy-2,4-cyclohexadiene-1-carboxylate + CO2 + Pyruvate in the cytosol. 2 succinyl 6 hydroxy 2 4 cyclohexadiene 1 carboxylate synthase (EC 2.2.1.9, 2.5.1.64, 4.1.1.71, 4.1.3.-, 4.2.99.20), encoded by k141_95_21.
- All-trans-Heptaprenyl diphosphate + Isopentenyl diphosphate → All-trans-Octaprenyl diphosphate + Diphosphate in the cytosol. R05611, encoded by k141_45_6.

Benzoate degradation
- CoA + 3-Oxoadipyl-CoA → Acetyl-CoA + Succinyl-CoA in the cytosol. 3-oxoadipyl-CoA thiolase (EC 2.3.1.16, 2.3.1.174), no gene assigned.
- 4-Carboxymuconolactone + H+ → 5-Oxo-4,5-dihydrofuran-2-acetate + CO2 in the cytosol. 4 carboxymuconolactone decarboxylase (EC 4.1.1.44), encoded by k141_50_51.

Alternate Carbon, Butanediol Metabolism
- R Acetoin + CoA + NAD+ → Acetaldehyde + Acetyl-CoA + H+ + NADH in the cytosol. Acetoin dehydrogenase, encoded by k141_23_30 and k141_75_72.

aminophosphonate metabolism
- 2-Aminoethylphosphonate + Pyruvate → Phosphonoacetaldehyde + L-Alanine + H+ in the cytosol. 2 aminoethylphosphonate pyruvate transaminase (EC 2.6.1.37), encoded by k141_14_6.
- Phosphonoacetaldehyde + H2O → Acetaldehyde + Phosphate in the cytosol. Phosphonoacetaldehyde hydrolase (EC 3.11.1.1), encoded by k141_32_9.

Coenzymes and prosthetic groups
- 5-amino-1-(5-phospho-D-ribosyl)imidazole + H2O → 4-Amino-5-hydroxymethyl-2-methylpyrimidine + Glycolaldehyde + 0.5 O2 + Phosphate in the cytosol. 4 amino 5 hydroxymethyl 2 methylpyrimidine synthetase, encoded by k141_38_160.
- Dethiobiotin + 2 Sulfur → Biotin + Hydrogen sulfide in the cytosol. Biotin synthase (EC 2.8.1.6), encoded by k141_50_100.

Amino acid metabolism: Cysteine and Methionine metabolism
- O Acetyl L homoserine + Hydrogen sulfide → Acetate + L-Homocysteine + H+ in the cytosol. O-aceytlhomoserine thiol lyase, encoded by k141_22_22.

Purine metabolism (De novo)
- 5-amino-1-(5-phospho-D-ribosyl)imidazole + ATP + CO2 + H2O → 5-amino-1-(5-phospho-D-ribosyl)imidazole-4-carboxylate + ADP + 2 H+ + Phosphate in the cytosol. Phosphoribosylaminoimidazole carboxylase  ATP dependent, encoded by k141_19_3.
- ATP + Glycine + 5-Phospho-beta-D-ribosylamine ⇌ ADP + N1-(5-Phospho-D-ribosyl)glycinamide + H+ + Phosphate in the cytosol. Phosphoribosylamine---glycine ligase (EC 6.3.4.13), encoded by k141_45_15.

IMP Biosynthesis
- 5-amino-1-(5-phospho-D-ribosyl)imidazole + CO2 ⇌ 5-amino-1-(5-phospho-D-ribosyl)imidazole-4-carboxylate + H+ in the cytosol. Phosphoribosylaminoimidazole carboxylase (EC 4.1.1.21), encoded by k141_19_3 or (k141_19_3 and k141_38_103).

Glycerolipid metabolism
- D-Glyceraldehyde + H+ + NADPH ⇌ Glycerol + NADP+ in the cytosol. Alcohol dehydrogenase  glycerol  NADP (EC 1.1.1.2, 1.1.1.21, 1.1.1.372, 1.1.1.72), encoded by k141_107_28 or k141_50_40.

beta-Alanine metabolism
- L-Carnosine + H2O → Beta-Alanine + L-Histidine in the cytosol. Nalpha-(beta-alanyl)-L-histidine hydrolase IR, encoded by k141_13_41 or k141_87_44.
- Beta-Alanine + Pyruvate ⇌ L-Alanine + Malonate semialdehyde in the cytosol. B alanine pyruvate aminotransferase (EC 2.6.1.18), encoded by k141_50_100.

Alanine, aspartate and glutamate metabolism
- L-Aspartate + H+ → L-Alanine + CO2 in the cytosol. Aspartate 4-decarboxylase (EC 4.1.1.12), encoded by k141_38_73.

Cell Envelope Biosynthesis, Cellulose Metabolism
- Cellobiose + H2O → 2 D-Glucose in the periplasm. Beta glucosidase  periplasmic, encoded by k141_82_131.

ROS Detoxification
- 2 Hydrogen peroxide → 2 H2O + O2 in the cytosol. Catalase (EC 1.11.1.21, 1.11.1.6), encoded by k141_32_290.
- 2 H+ + 2 Superoxide anion → Hydrogen peroxide + O2 in the cytosol. Superoxide dismutase (EC 1.15.1.1), encoded by k141_38_155.

Other function
- Choline + FAD → Betaine aldehyde + FADH2 in the cytosol. Choline dehydrogenase  FAD dependent (EC 1.1.99.1), encoded by k141_107_28.

Alternate Carbon and Nitrogen source, D Amino acids Metabolism
- FAD + H2O + D-Methionine → 2-keto-4-methylthiobutyrate + FADH2 + Ammonium in the cytosol. D Amino acid dehydrogenase  D met, no gene assigned.

Pyrimidine Biosynthesis
- NADH + Orotate + H+ → (S)-Dihydroorotate + NAD+ in the cytosol. Dihydoorotic acid dehydrogenase (EC 1.3.1.14), encoded by k141_35_124.

Alternate Carbon, Ascorbate and Aldarate Metabolism
- 2,5-diketo-D-gluconate + H+ + NADPH → 2-Dehydro-D-gluconate + NADP+ in the cytosol. 2 5 diketo D gluconate reductase, encoded by k141_50_40.

Pyrimidine catabolism
- 5,6-dihydrouracil + NADP+ ⇌ H+ + NADPH + Uracil in the cytosol. Dihydrouracil dehydrogenase (NADP) (EC 1.3.1.2), encoded by k141_35_124 or (k141_35_124 and k141_71_140).

Methionine Salvage
- 2,3-diketo-5-methylthio-1-phosphopentane + H2O → 1,2-Dihydroxy-5-(methylthio)pent-1-en-3-one + Phosphate in the cytosol. Enolase-phosphatase E1 (EC 3.1.3.77), no gene assigned.

Methane metabolism
- Formate + NAD+ → CO2 + NADH in the cytosol. Formate dehydrogenase (EC 1.2.1.2), encoded by k141_33_125 or k141_93_140.

Phosphate and sulfur
- Flavin mononucleotide reduced C17H21N4O9P + O2 + Taurine → Aminoacetaldehyde C2H5NO + FMN C17H19N4O9P + H2O + H+ + Sulfite in the cytosol. FMN dependent monooxygenase  taurine, no gene assigned.

Photosynthesis
- 2 Reduced ferredoxin + H+ + NADP+ ⇌ 2 Oxidized ferredoxin + NADPH in the cytosol. Ferredoxin---NADP+ reductase (EC 1.18.1.2), encoded by k141_76_20.
- H+ + NADPH + 0.5 O2 → H2O + NADP+ in the cytosol. Mehler reaction (EC 1.6.3.2), encoded by k141_18_12.

Cholesterol metabolism
- Farnesyl diphosphate + Isopentenyl diphosphate → Geranylgeranyl diphosphate + Diphosphate in the cytosol. Farnesyltranstransferase (EC 2.5.1.29), encoded by k141_104_26 or k141_32_76 or k141_45_6.

Lysine degradation
- Glutaryl-CoA mitochondria ⇌ Crotonoyl-CoA + CO2 + H+ in the cytosol. GCDH, no gene assigned.

Glucan Metabolism
- Beta-1,3/1,4-glucan (Barley, n=4, Glc beta1->3,4 Glc) + 3 H2O → 4 D-Glucose in the cytosol. Glucan hydrolysis by beta-1,4- and beta-1,3 glucosidase, encoded by k141_110_115 or k141_92_3 or k141_93_170.
- Beta-1,3/1,4-glucan (Barley, n=6, Glc beta1->3,4 Glc) + 5 H2O → 6 D-Glucose in the cytosol. Glucan hydrolysis by beta-1,4- and beta-1,3 glucosidase, encoded by k141_110_115 or k141_92_3 or k141_93_170.

Photorespiration/Glyoxylate Degredation
- Glyoxylate + H+ + NADH + Ammonium → Glycine + H2O + NAD+ in the cytosol. Gylcine dehydrogenase (deamidating), encoded by k141_27_43.

Calvin cycle/Pentose phosphate pathway
- (R)-S-Lactoylglutathione ⇌ Reduced glutathione + Methylglyoxal in the cytosol. Glyoxalase I; Ni-dependent (EC 4.4.1.5), encoded by k141_27_69.

Glutathione metabolism
- 2 Reduced glutathione + Hydrogen peroxide → Oxidized glutathione + 2 H2O in the cytosol. Glutathione peridoxase (EC 1.11.1.9), encoded by k141_33_195 or k141_92_16.

Hydrogen production
- H+ + NADPH ⇌ Hydrogen + NADP+ in the cytosol. Bidirectional [NiFe] Hydrogenase (EC 1.12.1.3, 1.12.1.5), encoded by k141_93_140 and k141_93_142.

Nitrite metabolism
- 2 H+ + Hydroxylamine + NADH ⇌ H2O + NAD+ + Ammonium in the cytosol. Hydroxylamine reductase (EC 1.7.1.10, 1.7.99.1), encoded by k141_38_120.
- Nitrate + Reduced thioredoxin → H2O + Nitrite + Oxidized thioredoxin in the cytosol. NTRARz, encoded by k141_92_16.

Teichoic acid biosynthesis
- All trans Hexaprenyl diphosphate + Isopentenyl diphosphate → All-trans-Heptaprenyl diphosphate + Diphosphate in the cytosol. Trans-hexaprenyltranstransferase (EC 2.5.1.-), encoded by k141_45_6.

Tyrosine metabolism
- 2-Hydroxyhepta-2-4-dienedioate ⇌ 2-Oxohept-3-ene-1,7-dioate in the cytosol. 2-hydroxyhepta-2,4-diene-1,7-dioate isomerase, encoded by k141_33_281.
- 2-Oxohept-3-ene-1,7-dioate + H2O → 2,4-Dihydroxyhept-2-enedioate in the cytosol. 2-oxo-hept-3-ene-1,7-dioate hydratase (EC 4.2.1.-), no gene assigned.

Sulfite metabolism
- Mercaptopyruvate + Sulfite → Pyruvate + Thiosulfate in the cytosol. 3-Mercaptopyruvate:Cyanide Sulfurtransferase, no gene assigned.

Aromatic Compounds Degradation, Toluene Pathway
- 4-Hydroxy-2-oxohexanoic acid → Propanal + Pyruvate in the cytosol. 4-hydroxy-2-oxopentanoate aldolase(p-xylene) (EC 4.1.2.n4, 4.1.3.39, 4.1.3.43), no gene assigned.

Citrate cycle (TCA cycle)
- Isocitrate + NAD+ ⇌ 2-Oxoglutarate + CO2 + NADH in the cytosol. Isocitrate dehydrogenase (NAD) (EC 1.1.1.286, 1.1.1.41), encoded by k141_32_64.

Fatty acid elongation
- Acetyl-CoA + 20 H+ + 7 Malonyl CoA + 14 NADPH → 7 CO2 + 8 CoA + 6 H2O + Hexadecanoate (n-C16:0) + 14 NADP+ in the cytosol. B-ketoacyl synthetase (palmitate, n-C16:0) (EC 2.3.1.41, 2.3.1.85), encoded by (k141_110_61 and k141_33_328) or (k141_107_24 and k141_110_61 and k141_35_441) or (k141_107_24 and k141_110_61 and k141_111_133 and k141_33_328 and k141_35_441).

Channel-type facilitator
- H+ [extracellular space] + Potassium [cytosol] → H+ [cytosol] + Potassium [extracellular space]. Potassium transport out via proton antiport, encoded by k141_18_81.
- Zinc [extracellular space] → Zinc [cytosol]. Cation Diffusion Facilitator (Cdf) Tcdb:2.A.4.2.3, encoded by k141_110_2 or k141_20_19 or k141_77_30.

L-alpha-aminoadipic acid (L-AAA) biosynthesis
- 2-Oxoglutarate + L-Lysine ⇌ L 2 Aminoadipate 6 semialdehyde + L-Glutamate in the cytosol. R00457, no gene assigned.

Laminarine Metabolism
- H2O + Laminaribiose → 2 D-Glucose in the cytosol. Laminaribiase, encoded by k141_110_115 or k141_93_170.

Membrane Metabolism
- ATP + (R)-3-Hydroxybutanoate + 2 L-Lysine + 2 NADP+ + 3.5 O2 + Octanoyl-CoA (n-C8:0CoA) + Salicylate + L-Serine → ADP + Carboxymycobactin T (R=8 carbon, final carbon is carboxyl group) + CO2 + CoA + 5 H2O + 2 H+ + 2 NADPH + Phosphate in the cytosol. MCBTS3, encoded by k141_35_441.

Cofactor and Prosthetic Group Biosynthesis, Terpenoid backbone biosynthesis
- 2-C-methyl-D-erythritol 4-phosphate + CTP + H+ → 4-(cytidine 5'-diphospho)-2-C-methyl-D-erythritol + Diphosphate in the cytosol. 2-C-methyl-D-erythritol 4-phosphate cytidylyltransferase, encoded by k141_33_243.

Cell Wall/Membrane/Envelope Metabolism
- H2O + 1D-myo-Inositol 1-phosphate → Myo-Inositol + Phosphate in the cytosol. Myo-inositol 1-phosphatase, encoded by k141_34_13.
- Phosphoenolpyruvate + UDP-N-acetyl-D-glucosamine → Phosphate + UDP-N-acetyl-3-O-(1-carboxyvinyl)-D-glucosamine in the cytosol. UDP-N-acetylglucosamine 1-carboxyvinyltransferase, encoded by k141_32_255.

Cofactor biosynthesis: Folate biosynthesis
- 2 H+ + 5,10-Methylenetetrahydrofolate + NADPH → 5-Methyltetrahydrofolate + NADP+ in the cytosol. 5, 10 methylenetetrahydrofolate reductase NADPH (EC 1.5.1.20), encoded by k141_80_4 or k141_93_85.

Respiratory chain
- 3 H+ [cytosol] + Menaquinone 6 [cytosol] + NADPH [cytosol] → 2 H+ [extracellular space] + Menaquinol 6 [cytosol] + NADP+ [cytosol]. NDH 1, encoded by k141_18_74 and k141_18_75 and k141_18_77 and k141_18_81 and k141_18_83 and k141_93_141.

Other
- H+ + Ammonia ⇌ Ammonium in the cytosol. Ammomnium proton dissociation, spontaneous (no gene).

Biomass and maintenance functions
- ATP + H2O → ADP + H+ + Phosphate in the cytosol. Nucleoside-triphosphatase (ATP) (EC 3.6.1.15, 3.6.1.3, 3.6.1.5, 3.6.1.8, 3.6.3.1, 3.6.3.10, 3.6.3.11, 3.6.3.12, 3.6.3.14, 3.6.3.15, 3.6.3.16, 3.6.3.17, 3.6.3.18, 3.6.3.19, 3.6.3.2, 3.6.3.20, 3.6.3.21, 3.6.3.22, 3.6.3.23, 3.6.3.24, 3.6.3.25, 3.6.3.26, 3.6.3.27, 3.6.3.28, 3.6.3.29, 3.6.3.3, 3.6.3.30, 3.6.3.31, 3.6.3.32, 3.6.3.33, 3.6.3.34, 3.6.3.35, 3.6.3.36, 3.6.3.37, 3.6.3.38, 3.6.3.39, 3.6.3.4, 3.6.3.40, 3.6.3.41, 3.6.3.42, 3.6.3.43, 3.6.3.44, 3.6.3.46, 3.6.3.47, 3.6.3.48, 3.6.3.49, 3.6.3.5, 3.6.3.50, 3.6.3.51, 3.6.3.52, 3.6.3.53, 3.6.3.54, 3.6.3.6, 3.6.3.7, 3.6.3.8, 3.6.3.9, 3.6.4.1, 3.6.4.10, 3.6.4.11, 3.6.4.12, 3.6.4.13, 3.6.4.2, 3.6.4.3, 3.6.4.4, 3.6.4.5, 3.6.4.6, 3.6.4.7, 3.6.4.8, 3.6.4.9), encoded by k141_111_56 or k141_90_11.
- ATP + H2O → ADP + H+ + Phosphate in the cytosol. ATP maintenance requirement (EC 3.6.1.15, 3.6.1.3, 3.6.1.5), no gene assigned.

Aromatic Acid Breakdown
- 5-Carboxy-2-oxohept-3-enedioate + H+ → 2-Hydroxyhepta-2-4-dienedioate + CO2 in the cytosol. OPET decarboxylase, encoded by k141_33_281.

Gluconeogenesis
- H+ + Lipoamide + Pyruvate → S-Acetyldihydrolipoamide + CO2 in the cytosol. Pyruvate dehydrogenase (lipoamide) (EC 1.2.4.1), encoded by k141_23_29.
- S-Acetyldihydrolipoamide + CoA ⇌ Acetyl-CoA + Dihydrolipoamide in the cytosol. Pyruvate dehydrogenase (dihydrolipoamide) reversible (EC 2.3.1.12, 2.3.1.168), encoded by k141_23_29.

Phenylalanine metabolism
- H2O + O2 + Phenethylamine → Hydrogen peroxide + Ammonium + Phenylacetaldehyde in the cytosol. Phenethylamine oxidase (EC 1.4.3.21, 1.4.3.22, 1.4.3.4, 1.4.3.6), no gene assigned.

Aromatic Compounds Degradation, Phenylacetyl CoA Catabolom
- H2O + Phenethylamine + Pyrroloquinoline-quinone → Ammonium + Phenylacetaldehyde + Reduced pyrroloquinoline-quinone in the periplasm. Phenethylamine pqq  oxidoreductase  deaminating, no gene assigned.

Inorganic polyphosphates metabolism
- 47 GDP + Polyphosphate 50 → 47 GTP + Inorganic triphosphate in the cytosol. Polyphosphate utilization  GDP dependent, encoded by k141_51_5.
- 47 ATP + Inorganic triphosphate ⇌ 47 ADP + Polyphosphate 50 in the cytosol. Polyphosphate kinase  PolyP synthesis, encoded by k141_51_5.

CoA Biosynthesis
- D-4'-Phosphopantothenate + ATP + L-Cysteine → N-((R)-4-Phosphopantothenoyl)-L-cysteine + AMP + H+ + Diphosphate in the cytosol. 4'-Phosphopantothenate:L-cysteine ligase (EC 6.3.2.5), encoded by k141_50_19.

Translation
- Alpha-D-Ribose 5-phosphate + Uracil → H2O + Pseudouridine 5 phosphate in the cytosol. Pseudouridylate synthase, encoded by k141_104_40.

Vitamin B6 metabolism
- O2 + Pyridoxine → Hydrogen peroxide + Pyridoxal in the cytosol. Pyridoxine oxidase (EC 1.1.3.12, 1.4.3.5), encoded by k141_27_66.

Pyridoxine Metabolism
- 2 Hydrogen peroxide + Pyridoxamine → 2 H2O + Ammonium + 0.5 O2 + Pyridoxal in the cytosol. Pyridoxal oxidase (EC 1.4.3.5), encoded by k141_27_66.

Raffinose Metabolism
- H2O + Raffinose → D-Fructose + Melibiose in the cytosol. Raffinose hydrolyzing enzyme (EC 3.2.1.26), encoded by k141_11_5 or k141_65_5.

Glycogen and sucrose metabolism
- D-Fructose 6-phosphate + UDPglucose → H+ + Sucrose 6-phosphate + UDP in the cytosol. Sucrose phosphate synthase (EC 2.4.1.14), encoded by k141_33_95.

FUM transport
- Fumarate [extracellular space] + Succinate [cytosol] ⇌ Fumarate [cytosol] + Succinate [extracellular space]. Succinate:fumarate antiporter, encoded by k141_44_7.

Thiamin Biosynthesis
- L-Cysteine + 1-deoxy-D-xylulose + L-Tyrosine → 4-Hydroxy-benzyl alcohol + 4-Methyl-5-(2-hydroxyethyl)-thiazole + CO2 + H2O + 2 H+ + Ammonium + Pyruvate in the cytosol. THZSN, encoded by k141_38_162.

Tryptophan metabolism
- 2-Oxoglutarate + L-Tryptophan ⇌ L-Glutamate + Indolepyruvate in the cytosol. Tryptophan transaminase (EC 2.6.1.27), encoded by k141_110_43 or k141_33_231 or k141_38_73 or k141_50_135 or k141_52_11.

Aminosugar metabolism
- H2O + UDP-N-acetyl-D-glucosamine ⇌ N-Acetyl-D-mannosamine + H+ + UDP in the cytosol. UDP-N-acetyl-D-glucosamine 2-epimerase (Hydrolysis) (EC 3.2.1.183, 5.1.3.14, 5.1.3.7), encoded by k141_32_197 or k141_33_173 or k141_33_71 or k141_39_6 or k141_62_21.
- UDP-N-acetyl-D-glucosamine ⇌ UDP-N-acetyl-D-galactosamine in the cytosol. UDP-N-acetylglucosamine 4-epimerase (EC 5.1.3.2, 5.1.3.7), encoded by k141_100_66 or k141_33_173.